Taurine and hypotaurine metabolism in Salmonella enterica subsp enterica serovar Agona str 05 O 06
Subsystem of AGORA2 Salmonella enterica subsp enterica serovar Agona str 05 O 06, a genome-scale metabolic model of Salmonella enterica subsp enterica serovar Agona str 05 O 06, version 2.01. It holds 3 reactions and 7 genes.

reaction | equation | compartment | EC | gene rule | PMID
LCYSTCBOXL: 3-Sulfoalanine Carboxy-Lyase | L-cysteate(1-) + H+ -> CO2 + Taurine | cytosol | 4.1.1.15, 4.1.1.29 | WP_000978690.1 or WP_001278580.1 | -
TAUAT: L-arginine:taurine amidinotransferase | L-arginine + Taurine <-> Ornithine + Taurocyamine | cytosol | - | SA05_RS21040 or WP_000130175.1 or SA05_RS19565 or SA05_RS24780 | -
r0381: Hypotaurine:NAD+ Oxidoreductase | H2O + Hypotaurine + NAD+ <-> H+ + NADH + Taurine | cytosol | - | WP_000160777.1 | -

Genes: WP_000978690.1, WP_001278580.1, SA05_RS21040, WP_000130175.1, SA05_RS19565, SA05_RS24780, WP_000160777.1